Lactobacillus plantarum strain Nizo2802 (Tjmoutinho/Lactobacillus): Glycerolipid metabolism
Organism: Lactiplantibacillus plantarum
4 reactions and 9 genes.
The model file names no subsystems; reactions are grouped by the subsystem or pathway that their identifiers have in BiGG, VMH, KEGG or MetaCyc, so a group may be only a fragment of its pathway.

1. ATP:glycerol 3-phosphotransferase (rxn00615_c), EC 2.7.1.30
   ATP + Glycerol ⇌ ADP + H+ + Glycerol-3-phosphate  (cytosol)
   Genes: 1590_._214_._peg_._2122 or 1590_._214_._peg_._725

2. Glycerol:NAD+ oxidoreductase (rxn00763_c), EC 1.1.1.-, 1.1.1.1, 1.1.1.21
   NAD + Glycerol ⇌ NADH + H+ + D-Glyceraldehyde  (cytosol)
   Genes: 1590_._214_._peg_._1107 or 1590_._214_._peg_._1801 or 1590_._214_._peg_._2814 or 1590_._214_._peg_._3040 or 1590_._214_._peg_._684

3. D-Glyceraldehyde:NAD+ oxidoreductase (rxn01286_c), EC 1.2.1.3
   H2O + NAD + D-Glyceraldehyde → NADH + 2 H+ + Glycerate  (cytosol)
   Genes: 1590_._214_._peg_._1863

4. propane-1,3-diol:NAD+ 1-oxidoreductase (rxn02235_c), EC 1.1.1.202
   NAD + 1,3-Propanediol ⇌ NADH + H+ + 3-Hydroxypropanal  (cytosol)
   Genes: 1590_._214_._peg_._1109 or 1590_._214_._peg_._1109

Genes: 1590_._214_._peg_._2122, 1590_._214_._peg_._725, 1590_._214_._peg_._1107, 1590_._214_._peg_._1801, 1590_._214_._peg_._2814, 1590_._214_._peg_._3040, 1590_._214_._peg_._684, 1590_._214_._peg_._1109, 1590_._214_._peg_._1863